AGORA2 Cutibacterium acnes HL046PA2: Vitamin B12 metabolism
Organism: Cutibacterium acnes HL046PA2
28 reactions and 28 genes.

1. Cobinamide adenyltransferase, EC 2.5.1.17
   ATP + Cobinamide + H+ <-> Adenosyl cobinamide + triphosphate(5-)  (cytosol)
   Genes: HMPREF9593_RS00585

2. Adenosyl cobinamide kinase, EC 2.7.1.156
   Adenosyl cobinamide + ATP -> Adenosyl cobinamide phosphate + ADP + H+  (cytosol)
   Genes: HMPREF9593_RS02785 or WP_002525255.1

3. Adenosyl cobinamide phosphate guanyltransferase, EC 2.7.1.156
   Adenosyl cobinamide phosphate + GTP + H+ -> Adenosine-GDP-cobinamide + Diphosphate  (cytosol)
   Genes: 765095.3.2316_35.peg

4. Adenosylcobalamin 5-phosphate synthase, EC 3.1.3.73
   Adenosine-GDP-cobinamide + N1-(alpha-D-ribosyl)-5,6-dimethylbenzimidazole -> Adenosylcobalamin + GMP + H+  (cytosol)
   Genes: 765095.3.2317_37.peg

5. Adenosyl cobinamide kinase (GTP), EC 2.7.1.156
   Adenosyl cobinamide + GTP -> Adenosyl cobinamide phosphate + GDP + H+  (cytosol)
   Genes: HMPREF9593_RS02785 or WP_002525255.1

6. precorrin-3B C17-methyltransferase, EC 2.1.1.131
   S-Adenosyl-L-methionine + cobalt-precorrin 3 -> S-Adenosyl-L-homocysteine + cobalt-precorrin 4  (cytosol)
   Genes: 765095.3.2297_9.peg

7. S adenosyl L methionine precorrin 1 C methyltransferase
   S-Adenosyl-L-methionine + Precorrin 1 <-> S-Adenosyl-L-homocysteine + dihydrosirohydrochlorin  (cytosol)
   Genes: HMPREF9593_RS01095 or HMPREF9593_RS00575 or HMPREF9593_RS00645

8. S adenosyl L methionine uroporphyrinogen III C methyltransferase
   S-Adenosyl-L-methionine + Uroporphyrinogen III <-> S-Adenosyl-L-homocysteine + H+ + Precorrin 1  (cytosol)
   Genes: HMPREF9593_RS00645 or HMPREF9593_RS00575 or HMPREF9593_RS01095

9. precorrin-2 C20-methyltransferase, EC 2.1.1.130
   S-Adenosyl-L-methionine + dihydrosirohydrochlorin -> S-Adenosyl-L-homocysteine + H+ + Precorrin 3 A  (cytosol)
   Genes: 765095.3.2295.peg

10. sirohydrochlorin dehydrogenase (NAD), EC 1.3.1.76, 2.1.1.107
   dihydrosirohydrochlorin + NAD+ -> H+ + NADH + sirohydrochlorin  (cytosol)
   Genes: 765095.3.2204_2.peg or 765095.3.2298_1_2.peg or 765095.3.2298_1_2.peg or 765095.3.2314_2.peg

11. sirohydrochlorin ferrochelatase, EC 2.1.1.107, 1.3.1.76, 4.99.1.4
   Fe2+ + sirohydrochlorin -> 3 H+ + Siroheme  (cytosol)

12. precorrin-6A reductase, EC 1.3.1.54
   cobalt-precorrin 6 + H+ + NADPH -> cobalt-dihydro-precorrin 6 + NADP+  (cytosol)
   Genes: 765095.3.2315_15.peg

13. precorrin-6Y C5,15-methyltransferase (decarboxylating), EC 2.1.1.132
   2 S-Adenosyl-L-methionine + cobalt-dihydro-precorrin 6 -> 2 S-Adenosyl-L-homocysteine + CO2 + cobalt-precorrin 8 + H+  (cytosol)
   Genes: 765095.3.2311_21.peg

14. precorrin-8X methylmutase, EC 5.4.1.2
   cobalt-precorrin 8 <-> Cobyrinate  (cytosol)
   Genes: 765095.3.2305_24.peg

15. Cob(II)yrinate a,c-diamide synthase (glutamine-hydrolysing), EC 6.3.1.-
   2 ATP + Cobyrinate + 2 L-glutamine + H2O -> 2 ADP + Cob(II)yrinate a,c diamide + 2 L-glutamate + H+ + Diphosphate  (cytosol)
   Genes: 765095.3.2313_27.peg

16. cob(II)yrinic acid a,c-diamide reductase, EC 1.16.8.1
   2 Cob(II)yrinate a,c diamide + NADH -> 2 Cob(I)yrinate a,c diamide + H+ + NAD+  (cytosol)
   Genes: HMPREF9593_RS06340

17. cob(I)yrinic acid a,c-diamide adenosyltransferase, EC 2.5.1.17
   ATP + Cob(I)yrinate a,c diamide + H+ -> Adenosyl cobyrinate diamide + triphosphate(5-)  (cytosol)
   Genes: 765095.3.1353_31.peg or 765095.3.2312_31.peg

18. adenosylcobyric acid synthase (glutamine-hydrolysing), EC 6.3.5.10
   Adenosyl cobyrinate diamide + 4 ATP + 4 L-glutamine + 4 H2O -> adenosyl-cobyric acid + 4 ADP + 4 L-glutamate + 4 H+ + 4 phosphate  (cytosol)
   Genes: 765095.3.2294.peg

19. adenosylcobinamide-phosphate synthase, EC 6.3.1.10
   adenosyl-cobyric acid + D-1-Aminopropan-2-ol O-phosphate + ATP -> Adenosyl cobinamide phosphate + ADP + H+ + phosphate  (cytosol)
   Genes: 765095.3.2293_33.peg

20. Oxygen Independent coproporphyrinogen-III oxidase, EC 1.3.99.22
   2 S-Adenosyl-L-methionine + Coproporphyrinogen III -> 2 CO2 + 2 5-Deoxyadenosine + 2 L-methionine + Protoporphyrinogen IX  (cytosol)

21. precorrin-3B C17-methyltransferase, EC 2.1.1.131
   S-Adenosyl-L-methionine + Precorrin 3B -> S-Adenosyl-L-homocysteine + 3 H+ + Precorrin 4  (cytosol)
   Genes: 765095.3.2297_9.peg

22. precorrin-4 C11-methyltransferase, EC 2.1.1.133
   S-Adenosyl-L-methionine + Precorrin 4 -> S-Adenosyl-L-homocysteine + H+ + Precorrin 5  (cytosol)
   Genes: 765095.3.2296.peg

23. Precorrin 5 <=> Precorrin 6X, EC 2.1.1.152
   S-Adenosyl-L-methionine + H2O + Precorrin 5 -> Acetate + S-Adenosyl-L-homocysteine + H+ + Precorrin 6A  (cytosol)
   Genes: 765095.3.309.peg

24. precorrin-6A reductase, EC 1.3.1.54
   H+ + NADPH + Precorrin 6A -> NADP+ + Precorrin 6B  (cytosol)
   Genes: 765095.3.2315_15.peg

25. precorrin-8X methylmutase, EC 5.4.1.2
   H+ + Precorrin 8 -> Hydrogenobyrinate  (cytosol)
   Genes: 765095.3.2305_24.peg

26. Hydrogenobyrinate  <=> Hydrogenobyrinate a,c diamide, EC 6.3.5.9, 6.3.5.11
   2 ATP + 2 L-glutamine + H2O + Hydrogenobyrinate -> 2 ADP + 2 L-glutamate + H+ + Hydrogenobyrinate a,c diamide + Diphosphate  (cytosol)
   Genes: 765095.3.2313_27.peg

27. cobaltochelatase, EC 6.6.1.2
   ATP + Co2+ + H2O + Hydrogenobyrinate a,c diamide -> ADP + Cob(II)yrinate a,c diamide + 3 H+ + phosphate  (cytosol)
   Genes: 765095.3.1971_48.peg or 765095.3.1972_48_47.peg or 765095.3.1972_48_47.peg or 765095.3.908_48_47.peg or 765095.3.908_48_47.peg or 765095.3.909_48_47.peg or 765095.3.909_48_47.peg

28. alpha-ribazole 5-phosphate phosphatase, EC 3.1.3.-
   N1-(5-Phospho-alpha-D-ribosyl)-5,6-dimethylbenzimidazole + H2O -> phosphate + N1-(alpha-D-ribosyl)-5,6-dimethylbenzimidazole  (cytosol)